286636.3 (emmamglass/PATHGENN): Galactose metabolism
Organism: Streptococcus pyogenes MGAS10394
16 reactions and 29 genes.
The model file names no subsystems; reactions are grouped by the subsystem or pathway that their identifiers have in BiGG, VMH, KEGG or MetaCyc, so a group may be only a fragment of its pathway.
The model names genes by KEGG entries, such as mhg:MHY_05660. These are probably homologs, not this organism's own genes.

- Dulcose + Protein N-pros-phosphohistidine <=> Galactitol 1-phosphate + Protein histidine in the cytosol. Protein-N(pai)-phosphohistidine:sugar N(pai)-phosphotransferase (EC 2.7.1.69), encoded by mhg:MHY_05660 or eri:EEI45_00935 or laca:LAC1533_1953.
- N-Acetyl-beta-D-galactosamine + Protein N-pros-phosphohistidine <=> N-Acetyl-D-galactosamine 6-phosphate + Protein histidine in the cytosol. Protein-N(pai)-phosphohistidine:N-Acetyl-D-galactosamine N(pai)-phosphotransferase (EC 2.7.1.69), encoded by spi:MGAS10750_Spy0540 or spa:M6_Spy0540 or spa:M6_Spy0541 or sph:MGAS10270_Spy0518.
- beta-Lactose + Protein N-pros-phosphohistidine <=> Lactose-6-phosphate + Protein histidine in the cytosol. Protein-N(pai)-phosphohistidine:sugar N(pai)-phosphotransferase (EC 2.7.1.69), encoded by spy:SPy_1918 or spa:M6_Spy1642 or smu:SMU_1492 or eft:M395_00605 or ssch:LH95_06740 or sha:SH0846 or erm:EYR00_14535.
- H2O + Lactose-6-phosphate <=> beta-D-Glucose + 6-Phospho-D-galactose in the cytosol. Lactose 6-phosphate 6-phosphogalactohydrolase (EC 3.2.1.85), encoded by spa:M6_Spy1641.
- 6-Phospho-D-galactose <=> D-Tagatose 6-phosphate in the cytosol. D-Galactose 6-phosphate ketol-isomerase (EC 5.3.1.26), encoded by spa:M6_Spy1447 or spy:SPy_1707 or spm:spyM18_1991 or spa:M6_Spy1646.
- ATP + D-Tagatose 6-phosphate <=> D-Tagatose 1,6-biphosphate + ADP + H+ in the cytosol. ATP:D-tagatose-6-phosphate 1-phosphotransferase (EC 2.7.1.11, 2.7.1.144, 2.7.1.56), encoded by spa:M6_Spy1445 or spm:spyM18_1231 or spa:M6_Spy1645.
- CTP + D-Tagatose 6-phosphate <=> H+ + CDP + D-Tagatose 1,6-biphosphate in the cytosol. CTP:D-Tagatose 6-phosphate 1-phosphotransferase (EC 2.7.1.11), encoded by spm:spyM18_1231.
- ITP + D-Tagatose 6-phosphate <=> H+ + IDP + D-Tagatose 1,6-biphosphate in the cytosol. ITP:D-Tagatose 6-phosphate 1-phosphotransferase (EC 2.7.1.11), encoded by spm:spyM18_1231.
- UTP + D-Tagatose 6-phosphate <=> UDP + H+ + D-Tagatose 1,6-biphosphate in the cytosol. UTP:D-Tagatose 6-phosphate 1-phosphotransferase (EC 2.7.1.11), encoded by spm:spyM18_1231.
- D-Tagatose 1,6-biphosphate <=> Glycerone-phosphate + Glyceraldehyde3-phosphate in the cytosol. D-Tagatose 1,6-Bisphosphate D-Glyceraldehyde-3-Phosphate-Lyase (Glycerone-Phosphate-Forming) (EC 4.1.2.40), encoded by sps:SPs0385 or sus:Acid_1436 or spa:M6_Spy1644.
- D-Chondrosamine + Protein N-pros-phosphohistidine <=> D-Galactosamine 6-phosphate + Protein histidine in the cytosol. Protein-N(Pai)-Phosphohistidine:D-Galactosamine N(Pai)-Phosphotransferase (EC 2.7.1.69), encoded by sph:MGAS10270_Spy0518.
- H2O + Sucrose <=> D-Fructose + ALPHA-D-GLUCOSE in the cytosol. Sucrose Alpha-Glucohydrolase (EC 3.2.1.10, 3.2.1.20, 3.2.1.26), encoded by tur:AT726_07565 or spa:M6_Spy1532.
- Stachyose + H2O <=> Manninotriose + D-Fructose in the cytosol. Stachyose Fructohydrolase (EC 3.2.1.26), encoded by spa:M6_Spy1532.
- Melitose + H2O <=> Melibiose + D-Fructose in the cytosol. Raffinose Fructohydrolase (EC 3.2.1.26), encoded by spa:M6_Spy1532.
- H2O + beta-Lactose <=> beta D-Galactose + ALPHA-D-GLUCOSE in the cytosol. Lactose galactohydrolase (EC 3.2.1.108), encoded by spa:M6_Spy1322.
- D-Galactose 1-phosphate + UDP-glucose <=> UDP-galactose + Glucose-1-phosphate in the cytosol. UDPglucose:alpha-D-galactose-1-phosphate uridylyltransferase (EC 2.7.7.12), encoded by efc:EFAU004_01743.